One subsystem of KBase model GCF_001078275.1, a genome-scale metabolic model of Bordetella hinzii: 35 reactions and 34 genes.
The model file names no subsystems; reactions are grouped by the subsystem or pathway that their identifiers have in BiGG, VMH, KEGG or MetaCyc, so a group may be only a fragment of its pathway.

- ATP + CMP + H+ ⇌ ADP + CDP in the cytosol. ATP:CMP phosphotransferase (EC 2.7.4.14, 2.7.4.25), encoded by ACR54_RS15305.
- CDP + trdrd → H2O + dCDP + trdox in the cytosol. 2'-Deoxycytidine diphosphate:oxidized-thioredoxin 2'-oxidoreductase (EC 1.17.4.1), encoded by ACR54_RS20355 or ACR54_RS20350.
- ATP + dCDP ⇌ ADP + dCTP in the cytosol. ATP:dCDP phosphotransferase (EC 2.7.4.6), encoded by ACR54_RS17095.
- H2O + H+ + dCTP → NH3 + dUTP in the cytosol. dCTP aminohydrolase (EC 3.5.4.13), encoded by ACR54_RS03360.
- ATP + dUDP ⇌ ADP + dUTP in the cytosol. ATP:dUDP phosphotransferase (EC 2.7.4.6), encoded by ACR54_RS17095.
- H2O + dUTP → PPi + 2 H+ + dUMP in the cytosol. dUTP nucleotidohydrolase (EC 3.6.1.19, 3.6.1.23), encoded by ACR54_RS09440.
- H2O + dUMP → Phosphate + Deoxyuridine in the cytosol. 2'-Deoxyuridine 5'-monophosphate phosphohydrolase (EC 3.1.3.5), encoded by ACR54_RS10795.
- Phosphate + Deoxyuridine ⇌ Uracil + deoxyribose-1-phosphate in the cytosol. deoxyuridine:orthophosphate 2-deoxy-D-ribosyltransferase (EC 2.4.2.1, 2.4.2.23, 2.4.2.3), encoded by ACR54_RS21725.
- Uracil + ribose-5-phosphate → H2O + Pseudouridine 5'-phosphate in the cytosol. uracil hydro-lyase (adding D-ribose 5-phosphate;pseudouridine-5'-phosphate-forming) (EC 3.2.-.-, 4.2.1.70), encoded by (ACR54_RS13535 and ACR54_RS08990 and ACR54_RS06830) or (ACR54_RS15895 and ACR54_RS06805 and ACR54_RS16445).
- Uracil + PRPP → PPi + H+ + UMP in the cytosol. UMP:diphosphate phospho-alpha-D-ribosyltransferase (EC 2.4.2.9), encoded by ACR54_RS07360.
- ATP + H+ + UMP → ADP + UDP in the cytosol. ATP:UMP phosphotransferase (EC 2.7.4.14, 2.7.4.22, 2.7.4.4), no gene assigned.
- Phosphate + Thymidine ⇌ Thymine + deoxyribose-1-phosphate in the cytosol. thymidine:phosphate deoxy-alpha-D-ribosyltransferase (EC 2.4.2.2, 2.4.2.4), encoded by ACR54_RS20070.
- 5-10-Methylenetetrahydrofolate + dUMP → dTMP + Dihydrofolate in the cytosol. 5,10-Methylenetetrahydrofolate:dUMP C-methyltransferase (EC 2.1.1.45), encoded by ACR54_RS03505.
- ATP + H+ + dTMP ⇌ ADP + dTDP in the cytosol. ATP:dTMP phosphotransferase (EC 2.7.4.12, 2.7.4.13, 2.7.4.9), encoded by ACR54_RS12940.
- ATP + dTDP ⇌ ADP + TTP in the cytosol. ATP:dTDP phosphotransferase (EC 2.7.4.6), encoded by ACR54_RS17095.
- ATP + H+ + dCMP ⇌ ADP + dCDP in the cytosol. ATP:dCMP phosphotransferase (EC 2.7.4.14, 2.7.4.25), encoded by ACR54_RS15305.
- NADPH + H+ + trdox ⇌ NADP + trdrd in the cytosol. NADPH:oxidized-thioredoxin oxidoreductase (EC 1.6.4.5, 1.8.1.9), encoded by ACR54_RS21500 and ACR54_RS05145.
- UDP + trdrd → H2O + dUDP + trdox in the cytosol. 2'-Deoxyuridine 5'-diphosphate:oxidized-thioredoxin 2'-oxidoreductase (EC 1.17.4.1), encoded by ACR54_RS20355 or ACR54_RS20350.
- ATP + CDP ⇌ ADP + CTP in the cytosol. ATP:CDP phosphotransferase (EC 2.7.4.6), encoded by ACR54_RS17095.
- ATP + NH3 + UTP ⇌ ADP + Phosphate + CTP + 2 H+ in the cytosol. UTP:ammonia ligase(ADP-forming) (EC 6.3.4.2), encoded by ACR54_RS16170.
- H2O + CTP + H+ → NH3 + UTP in the cytosol. CTP aminohydrolase (EC 3.5.4.13), encoded by ACR54_RS03360.
- H2O + ATP + L-Glutamine + UTP → ADP + Phosphate + L-Glutamate + CTP + 2 H+ in the cytosol. UTP:L-glutamine amido-ligase (ADP-forming) (EC 6.3.4.2), encoded by ACR54_RS16170.
- ATP + UDP ⇌ ADP + UTP in the cytosol. ATP:UDP phosphotransferase (EC 2.7.4.6), encoded by ACR54_RS17095.
- H2O + H+ + Cytosine → NH3 + Uracil in the cytosol. Cytosine aminohydrolase (EC 3.5.4.1), encoded by ACR54_RS22790.
- PRPP + Orotate → PPi + H+ + Orotidylic acid in the cytosol. Orotidine-5'-phosphate:diphosphate phospho-alpha-D-ribosyl-transferase (EC 2.4.2.10), encoded by ACR54_RS21240.
- H+ + Orotidylic acid → CO2 + UMP in the cytosol. orotidine-5'-phosphate carboxy-lyase (UMP-forming) (EC 4.1.1.23), encoded by ACR54_RS03920.
- H2O + S-Dihydroorotate ⇌ H+ + N-Carbamoyl-L-aspartate in the cytosol. (S)-Dihydroorotate amidohydrolase (EC 3.5.2.3), encoded by ACR54_RS20475 and ACR54_RS04890 and ACR54_RS19605.
- ITP + Cytidine ⇌ CMP + H+ + IDP in the cytosol. ITP:cytidine 5'-phosphotransferase (EC 2.7.1.48), encoded by ACR54_RS15305.
- H2O + H+ + 5-Methylcytosine → NH3 + Thymine in the cytosol. 5-Methylcytosine aminohydrolase (EC 3.5.4.1), encoded by ACR54_RS22790.
- H2O + 2 ATP + L-Glutamine + H2CO3 → 2 ADP + Phosphate + L-Glutamate + 2 H+ + Carbamoylphosphate in the cytosol. hydrogen-carbonate:L-glutamine amido-ligase (ADP-forming, carbamate-phosphorylating) (EC 6.3.5.5), encoded by ACR54_RS07830 and ACR54_RS07835.
- L-Aspartate + Carbamoylphosphate → Phosphate + H+ + N-Carbamoyl-L-aspartate in the cytosol. Carbamoyl-phosphate:L-aspartate carbamoyltransferase (EC 2.1.3.2), encoded by ACR54_RS20480 and ACR54_RS08675.
- H2O + Hydrouracil → H+ + 3-Ureidopropanoate in the cytosol. 5,6-Dihydrouracil amidohydrolase (EC 3.5.2.2), encoded by ACR54_RS11875.
- H2O + 2 H+ + 3-Ureidopropanoate → CO2 + NH3 + beta-Alanine in the cytosol. N-Carbamoyl-beta-alanine amidohydrolase (EC 3.5.1.6), encoded by ACR54_RS12145 and ACR54_RS11410.
- H2O + Dihydrothymine → H+ + 3-Ureidoisobutyrate in the cytosol. 5,6-Dihydrothymine amidohydrolase (EC 3.5.2.2), encoded by ACR54_RS11875.
- H2O + 2 H+ + 3-Ureidoisobutyrate → CO2 + NH3 + 3-Aminoisobutanoate in the cytosol. 3-Ureidoisobutyrate amidohydrolase (EC 3.5.1.6), encoded by ACR54_RS12145 and ACR54_RS11410.

Subsystem: Pyrimidine metabolism